Folate biosynthesis in [Ruminococcus] lactaris
Subsystem of 46228.9 (emmamglass/ProbioticsAndWomensHealth), a genome-scale metabolic model of [Ruminococcus] lactaris. It holds 13 reactions and 13 genes.
The model file names no subsystems; reactions are grouped by the subsystem or pathway that their identifiers have in BiGG, VMH, KEGG or MetaCyc, so a group may be only a fragment of its pathway.
Identifiers like cbei:LF65_03645 are KEGG genes, often of other species, which seem to stand in for this genome's matching genes.

reaction | equation | compartment | EC | gene rule | PMID
rxn24829_c: Molybdenum Cofactor Biosynthesis Protein 1 | H2O + GTP → 8-amino-2,12,12-trihydroxy-4,4a,5a,6,9,10,11,11a,12,12a-decahydro-[1,3,2]dioxaphosphinino[4',5':5,6]pyrano[3,2-g]pteridine 2-oxide + PPi + H+ | cytosol | 4.1.99.18 | cbei:LF65_03645 or hhl:Halha_1245 or mtuh:I917_06110 or gac:GACE_1676 | -
rxn00302_c: Gtp 8,9-Hydrolase | H2O + GTP → Formamidopyrimidine nucleoside triphosphate + H+ | cytosol | 3.5.4.16 | fhw:RN87_10640 or eel:EUBELI_20137 or rto:RTO_04670 | -
rxn03419_c: Formamidopyrimidine Nucleoside Triphosphate Amidohydrolase | H2O + Formamidopyrimidine nucleoside triphosphate ⇌ Formate + 2,5-Diaminopyrimidine nucleoside triphosphate + H+ | cytosol | 3.5.4.16 | fhw:RN87_10640 or eel:EUBELI_20137 or rto:RTO_04670 | -
rxn03421_c: 2,5-Diaminopyrimidine Nucleoside Triphosphate Mutase | 2,5-Diaminopyrimidine nucleoside triphosphate ⇌ 2,5-Diamino-6-(5'-triphosphoryl-3',4'-trihydroxy-2'-oxopentyl)- amino-4-oxopyrimidine | cytosol | 3.5.4.16 | fhw:RN87_10640 or eel:EUBELI_20137 or rto:RTO_04670 | -
rxn03174_c: 2-Amino-4-Hydroxy-6-(Erythro-1,2,3-Trihydroxypropyl) Dihydropteridine Triphosphate Hydrolase | 2,5-Diamino-6-(5'-triphosphoryl-3',4'-trihydroxy-2'-oxopentyl)- amino-4-oxopyrimidine → 7,8-Dihydroneopterin 3'-triphosphate + H2O | cytosol | 3.5.4.16 | fhw:RN87_10640 or eel:EUBELI_20137 or rto:RTO_04670 | -
rxn02986_c: 2-Amino-4-Hydroxy-6-(Erythro-1,2,3-Trihydroxypropyl) Dihydropteridine Triphosphate Lyase | 7,8-Dihydroneopterin 3'-triphosphate ⇌ 6-Pyruvoyltetrahydropterin + Triphosphate | cytosol | 4.2.3.12 | eel:EUBELI_20139 | -
rxn16806_c: 7,8-Dihydroneopterin 3'-Triphosphate Acetaldehyde-Lyase (6-Carboxy-5,6,7,8-Tetrahydropterin And Triphosphate-Forming) | H2O + 7,8-Dihydroneopterin 3'-triphosphate ⇌ 2-amino-4-oxo-3,4,5,6,7,8-hexahydropteridine-6-carboxylate + H+ + Acetaldehyde + Triphosphate | cytosol | 4.1.2.50 | eel:EUBELI_20139 | -
rxn16824_c: 7-carboxy-7-carbaguanine:ammonia ligase (ADP-forming) | 2-amino-4-oxo-4,7-dihydro-3H-pyrrolo[2,3-d]pyrimidine-5-carboxylate + ATP + NH3 → 7-Cyano-7-deazaguanine + H2O + ADP + Phosphate + H+ | cytosol | 6.3.4.20 | eel:EUBELI_20136 | -
rxn30368_c: Dihydroneopterin Aldolase | Dihydroneopterin ⇌ Glycolaldehyde + 6-hydroxymethyl dihydropterin | cytosol | 4.1.2.25 | csci:HDCHBGLK_03410 | -
rxn30396_c: 2-amino-4-hydroxy-6-hydroxymethyldihydropteridine diphosphokinase | 6-hydroxymethyl dihydropterin + ATP ⇌ 2-Amino-4-hydroxy-6-hydroxymethyl-7-8-dihydropteridinediphosphate + AMP + 2 H+ | cytosol | 2.7.6.3 | csci:HDCHBGLK_03410 | -
rxn30380_c: (2-amino-4-hydroxy-7,8-dihydropteridin-6-yl)methyl-diphosphate:4-aminobenzoate 2-amino-4-hydroxydihydropteridine-6-methenyltransferase | ABEE + 2-Amino-4-hydroxy-6-hydroxymethyl-7-8-dihydropteridinediphosphate → Dihydropteroate + PPi | cytosol | 2.5.1.15 | rto:RTO_04690 | -
rxn30369_c: 2-Amino-4-hydroxy-6-hydroxymethyl-7,8-dihydropteridine:4- | ABEE + 6-hydroxymethyl dihydropterin ⇌ H2O + Dihydropteroate | cytosol | 2.5.1.15 | rto:RTO_04690 | -
rxn19488_c: 7,8-dihydrofolate synthetase | ATP + L-Glutamate + Dihydropteroate → ADP + Phosphate + H+ + Dihydrofolate | cytosol | 6.3.2.12, 6.3.2.17 | rto:RTO_08920 or csci:HDCHBGLK_03406 | -

Genes: cbei:LF65_03645, hhl:Halha_1245, mtuh:I917_06110, gac:GACE_1676, fhw:RN87_10640, eel:EUBELI_20137, rto:RTO_04670, eel:EUBELI_20136, csci:HDCHBGLK_03410, rto:RTO_04690, rto:RTO_08920, csci:HDCHBGLK_03406, eel:EUBELI_20139